Glycerophospholipid metabolism in Lactococcus lactis subsp lactis KF147 (part 1 of 2)
Subsystem of AGORA2 Lactococcus lactis subsp lactis KF147, a genome-scale metabolic model of Lactococcus lactis subsp lactis KF147, version 2.01. It holds 159 reactions and 25 genes.
Reactions are grouped by the subsystem they have in other AGORA2 strains.

1. 14-methyl-hexa-decanoyl-ACP[acyl-carrier-protein] transferase, EC 2.3.1.180
   14-methyl-hexa-decanoyl-ACP + Coenzyme A <-> acyl carrier protein + fa12coa,Anteiso-C17:0 CoA Anteisoheptadecanoyl-CoA  (cytoplasm)
   Genes: LLKF_RS04070 or LLKF_RS06185 or LLKF_RS06160 or LLKF_RS06170 or LLKF_RS06165

2. 2-methylbutanoyl-CoA[acyl-carrier-protein] transferase, EC 2.3.1.180
   2-methylbutanoyl-CoA(4-) + acyl carrier protein <-> 2-methylbutanoyl-ACP,2-methylbutyryl-ACP + Coenzyme A  (cytoplasm)
   Genes: LLKF_RS06165 or LLKF_RS06170 or LLKF_RS06160 or LLKF_RS06185 or LLKF_RS04070

3. 12-methyl-tetra-decanoyl-ACP[acyl-carrier-protein] transferase, EC 2.3.1.180
   12-methyl-tetra-decanoyl-ACP + Coenzyme A <-> acyl carrier protein + fa4coa,Anteiso-C15:0 CoA Anteisopentadecanoyl-CoA  (cytoplasm)
   Genes: LLKF_RS06160 or LLKF_RS06170 or LLKF_RS06165 or LLKF_RS04070 or LLKF_RS06185

4. 2-methylpropionyl-CoA[acyl-carrier-protein] transferase, EC 2.3.1.180
   acyl carrier protein + isobutyryl-CoA(4-) <-> 2-methylpropionyl-ACP,isobutyryl-ACP + Coenzyme A  (cytoplasm)
   Genes: LLKF_RS04070 or LLKF_RS06185 or LLKF_RS06170 or LLKF_RS06160 or LLKF_RS06165

5. 14-methyl-pentadecanoyl-ACP[acyl-carrier-protein] transferase, EC 2.3.1.180
   14-methyl-pentadecanoyl-ACP + Coenzyme A <-> acyl carrier protein + fa6coa,Iso-C16:0 CoA Isohexadecanoyl-CoA  (cytoplasm)
   Genes: LLKF_RS06170 or LLKF_RS06160 or LLKF_RS06165 or LLKF_RS04070 or LLKF_RS06185

6. 15-methyl-hexa-decanoyl-ACP[acyl-carrier-protein] transferase, EC 2.3.1.180
   15-methyl-hexa-decanoyl-ACP + Coenzyme A <-> acyl carrier protein + fa11coa, Iso-C17:0 CoA Isoheptadecanoyl-CoA  (cytoplasm)
   Genes: LLKF_RS06165 or LLKF_RS06160 or LLKF_RS06170 or LLKF_RS06185 or LLKF_RS04070

7. 13-methyl-tetra-decanoyl-ACP[acyl-carrier-protein] transferase, EC 2.3.1.180
   13-methyl-tetra-decanoyl-ACP + Coenzyme A <-> acyl carrier protein + fa3coa,Iso-C15:0 CoA Isopentadecanoyl-CoA  (cytoplasm)
   Genes: LLKF_RS06165 or LLKF_RS06170 or LLKF_RS06160 or LLKF_RS06185 or LLKF_RS04070

8. 12-methyl-tridecanoyl-ACP[acyl-carrier-protein] transferase, EC 2.3.1.180
   12-methyl-tridecanoyl-ACP + Coenzyme A <-> acyl carrier protein + fa1coa,Iso-C14:0 CoA Isotetradecanoyl-CoA  (cytoplasm)
   Genes: LLKF_RS06165 or LLKF_RS06170 or LLKF_RS06160 or LLKF_RS06185 or LLKF_RS04070

9. 3-methylbutanoyl-CoA[acyl-carrier-protein] transferase, EC 2.3.1.180
   acyl carrier protein + Isovaleryl-CoA <-> 3-methylbutanoyl-ACP,isovaleryl-ACP + Coenzyme A  (cytoplasm)
   Genes: LLKF_RS06185 or LLKF_RS04070 or LLKF_RS06165 or LLKF_RS06170 or LLKF_RS06160

10. hexadecanoyl-ACP[acyl-carrier-protein] transferase, EC 2.3.1.180
   Coenzyme A + Palmitoyl-ACP (n-C16:0ACP) <-> acyl carrier protein + Palmitoyl-CoA (n-C16:0CoA)  (cytoplasm)
   Genes: LLKF_RS06165 or LLKF_RS06160 or LLKF_RS06170 or LLKF_RS06185 or LLKF_RS04070

11. stearyl-ACP[acyl-carrier-protein] transferase, EC 2.3.1.180
   Coenzyme A + Octadecanoyl-ACP (n-C18:0ACP) <-> acyl carrier protein + Stearoyl-CoA (n-C18:0CoA)  (cytoplasm)
   Genes: LLKF_RS06160 or LLKF_RS06170 or LLKF_RS06165 or LLKF_RS04070 or LLKF_RS06185

12. tetradecanoyl-ACP[acyl-carrier-protein] transferase, EC 2.3.1.180
   Coenzyme A + Myristoyl-ACP (n-C14:0ACP) <-> acyl carrier protein + Tetradecanoyl-CoA (n-C14:0CoA)  (cytoplasm)
   Genes: LLKF_RS06160 or LLKF_RS06170 or LLKF_RS06165 or LLKF_RS04070 or LLKF_RS06185

13. myristoyl-1-acylglycerol-3-phosphate O-acyltransferase, EC 2.3.1.51
   1-tetradecanoyl-sn-glycerol 3-phosphate + Tetradecanoyl-CoA (n-C14:0CoA) -> Coenzyme A + 1,2-ditetradecanoyl-sn-glycerol 3-phosphate  (cytoplasm)
   Genes: LLKF_RS00425

14. CDP-diacylglycerol synthetase (n-C14:0), EC 2.7.7.41
   CTP + proton + 1,2-ditetradecanoyl-sn-glycerol 3-phosphate -> CDP-1,2-ditetradecanoylglycerol + Diphosphate  (cytoplasm)
   Genes: LLKF_RS11920

15. Phosphatidylglycerol synthase (n-C14:0), EC 2.7.8.5
   CDP-1,2-ditetradecanoylglycerol + Glycerol 3-phosphate -> CMP + proton + Phosphatidylglycerophosphate (ditetradecanoyl, n-C14:0)  (cytoplasm)
   Genes: LLKF_RS10805

16. stearoyl-1-acylglycerol-3-phosphate O-acyltransferase, EC 2.3.1.51
   1-octadecanoyl-sn-glycerol 3-phosphate + Stearoyl-CoA (n-C18:0CoA) -> Coenzyme A + 1,2-dioctadecanoyl-sn-glycerol 3-phosphate  (cytoplasm)
   Genes: LLKF_RS00425

17. CDP-diacylglycerol synthetase (n-C18:0), EC 2.7.7.41
   CTP + proton + 1,2-dioctadecanoyl-sn-glycerol 3-phosphate -> CDP-1,2-dioctadecanoylglycerol + Diphosphate  (cytoplasm)
   Genes: LLKF_RS11920

18. Phosphatidylglycerol synthase (n-C18:0), EC 2.7.8.5
   CDP-1,2-dioctadecanoylglycerol + Glycerol 3-phosphate -> CMP + proton + Phosphatidylglycerophosphate (dioctadecanoyl, n-C18:0)  (cytoplasm)
   Genes: LLKF_RS10805

19. phosphatidylglycerol phosphate phosphatase (n-C18:0), EC 3.1.3.27
   Water + Phosphatidylglycerophosphate (dioctadecanoyl, n-C18:0) -> Phosphatidylglycerol (dioctadecanoyl, n-C18:0) + hydrogenphosphate  (cytoplasm)

20. stearoyl-cardiolipin synthase, EC 2.7.8.-
   2 Phosphatidylglycerol (dioctadecanoyl, n-C18:0) <-> cardiolipin (tetraoctadecanoyl, n-C18:0) + Glycerol  (cytoplasm)
   Genes: LLKF_RS05035 or LLKF_RS06085

21. myristoyl-cardiolipin synthase, EC 2.7.8.-
   2 Phosphatidylglycerol (ditetradecanoyl, n-C14:0) <-> cardiolipin (tetratetradecanoyl, n-C14:0) + Glycerol  (cytoplasm)
   Genes: LLKF_RS06085 or LLKF_RS05035

22. palmitoyl-cardiolipin synthase, EC 2.7.8.-
   2 Phosphatidylglycerol (dihexadecanoyl, n-C16:0) <-> cardiolipin (tetrahexadecanoyl, n-C16:0) + Glycerol  (cytoplasm)
   Genes: LLKF_RS06085 or LLKF_RS05035

23. anteisopentadecanoyl-cardiolipin synthase, EC 2.7.8.-
   2 Phosphatidylglycerol (12-methyl-tetradecanoyl, anteiso-C15) <-> cardiolipin (12-methyl-tetradecanoyl, anteiso-C15) + Glycerol  (cytoplasm)
   Genes: LLKF_RS05035 or LLKF_RS06085

24. anteisoheptadecanoyl-cardiolipin synthase, EC 2.7.8.-
   2 Phosphatidylglycerol (14-methyl-hexadecanoyl, anteiso-C17) <-> cardiolipin (14-methyl-hexadecanoyl, anteiso-C17) + Glycerol  (cytoplasm)
   Genes: LLKF_RS06085 or LLKF_RS05035

25. isotetradecanoyl-cardiolipin synthase, EC 2.7.8.-
   2 Phosphatidylglycerol (12-methyltridecanoyl, iso-C14) <-> cardiolipin (12-methyl-tridecanoyl, iso-C14) + Glycerol  (cytoplasm)
   Genes: LLKF_RS05035 or LLKF_RS06085

26. isopentadecanoyl-cardiolipin synthase, EC 2.7.8.-
   2 Phosphatidylglycerol (13-methyltetradecanoyl, iso-C15) <-> cardiolipin (13-methyl-tetradecanoyl, iso-C15) + Glycerol  (cytoplasm)
   Genes: LLKF_RS05035 or LLKF_RS06085

27. isohexadecanoyl-cardiolipin synthase, EC 2.7.8.-
   2 Phosphatidylglycerol (14-methylpentadecanoyl, iso-C16) <-> cardiolipin (14-methyl-pentadecanoyl, iso-C16) + Glycerol  (cytoplasm)
   Genes: LLKF_RS05035 or LLKF_RS06085

28. isoheptadecanoyl-cardiolipin synthase, EC 2.7.8.-
   2 Phosphatidylglycerol (15-methyl-hexadecanoyl, iso-C17) <-> cardiolipin (15-methyl-hexadecanoyl, iso-C17) + Glycerol  (cytoplasm)
   Genes: LLKF_RS06085 or LLKF_RS05035

29. Glycerol dehydrogenase, EC 1.1.1.6
   Glycerol + Nicotinamide adenine dinucleotide -> glycerone + proton + Nicotinamide adenine dinucleotide - reduced  (cytoplasm)
   Genes: LLKF_RS08435

30. Glycerol Kinase, EC 2.7.1.30
   ATP + Glycerol -> ADP + Glycerol 3-phosphate + proton  (cytoplasm)
   Genes: LLKF_RS06610

31. glycerol-3-phosphate acyltransferase (C12:0), EC 2.3.1.15
   Dodecanoyl-ACP (n-C12:0ACP) + Glycerol 3-phosphate -> 1-acyl-sn-glycerol 3-phosphate(2-) + acyl carrier protein  (cytoplasm)
   Genes: LLKF_RS05125 and LLKF_RS00265

32. 1-tetradecanoyl-sn-glycerol 3-phosphate O-acyltransferase (n-C12:0), EC 2.3.1.51
   1-acyl-sn-glycerol 3-phosphate(2-) + Dodecanoyl-ACP (n-C12:0ACP) -> acyl carrier protein + 1,2-didodecanoyl-sn-glycerol 3-phosphate  (cytoplasm)
   Genes: LLKF_RS00425

33. CDP-diacylglycerol synthetase (n-C12:0), EC 2.7.7.41
   CTP + proton + 1,2-didodecanoyl-sn-glycerol 3-phosphate -> CDP-1,2-didodecanoylglycerol + Diphosphate  (cytoplasm)
   Genes: LLKF_RS11920

34. Phosphatidylglycerol synthase (n-C12:0), EC 2.7.8.5
   CDP-1,2-didodecanoylglycerol + Glycerol 3-phosphate -> CMP + proton + Phosphatidylglycerophosphate (didodecanoyl, n-C12:0)  (cytoplasm)
   Genes: LLKF_RS10805

35. Lysophospholipase L1 (2-acylglycerophosphotidate, n-C12:0), EC 3.1.1.5
   1-acyl-sn-glycerol 3-phosphate(2-) + Water -> laurate + Glycerol 3-phosphate + proton  (cytoplasm)
   Genes: LLKF_RS08485

36. glycerol-3-phosphate acyltransferase (C14:0), EC 2.3.1.15
   Glycerol 3-phosphate + Myristoyl-ACP (n-C14:0ACP) -> 1-tetradecanoyl-sn-glycerol 3-phosphate + acyl carrier protein  (cytoplasm)
   Genes: LLKF_RS05125 and LLKF_RS00265

37. 1-tetradecanoyl-sn-glycerol 3-phosphate O-acyltransferase (n-C14:0), EC 2.3.1.51
   1-tetradecanoyl-sn-glycerol 3-phosphate + Myristoyl-ACP (n-C14:0ACP) -> acyl carrier protein + 1,2-ditetradecanoyl-sn-glycerol 3-phosphate  (cytoplasm)
   Genes: LLKF_RS00425

38. Lysophospholipase L1 (2-acylglycerophosphotidate, n-C14:0), EC 3.1.1.5
   1-tetradecanoyl-sn-glycerol 3-phosphate + Water -> Glycerol 3-phosphate + proton + tetradecanoate (n-C14:0)  (cytoplasm)
   Genes: LLKF_RS08485

39. glycerol-3-phosphate acyltransferase (C14:1), EC 2.3.1.15
   Glycerol 3-phosphate + cis-tetradec-7-enoyl-[acyl-carrier protein] (n-C14:1) -> 1-tetradec-7-enoyl-sn-glycerol 3-phosphate + acyl carrier protein  (cytoplasm)
   Genes: LLKF_RS00265 and LLKF_RS05125

40. 1-tetradec-7-enoyl-sn-glycerol 3-phosphate O-acyltransferase (n-C14:1), EC 2.3.1.51
   1-tetradec-7-enoyl-sn-glycerol 3-phosphate + cis-tetradec-7-enoyl-[acyl-carrier protein] (n-C14:1) -> acyl carrier protein + 1,2-ditetradec-7-enoyl-sn-glycerol 3-phosphate  (cytoplasm)
   Genes: LLKF_RS00425

41. CDP-diacylglycerol synthetase (n-C14:1), EC 2.7.7.41
   CTP + proton + 1,2-ditetradec-7-enoyl-sn-glycerol 3-phosphate -> CDP-1,2-ditetradec-7-enoylglycerol + Diphosphate  (cytoplasm)
   Genes: LLKF_RS11920

42. Phosphatidylglycerol synthase (n-C14:1), EC 2.7.8.5
   CDP-1,2-ditetradec-7-enoylglycerol + Glycerol 3-phosphate -> CMP + proton + Phosphatidylglycerophosphate (ditetradec-7-enoyl, n-C14:1)  (cytoplasm)
   Genes: LLKF_RS10805

43. Lysophospholipase L1 (2-acylglycerophosphotidate, n-C14:1), EC 3.1.1.5
   1-tetradec-7-enoyl-sn-glycerol 3-phosphate + Water -> Glycerol 3-phosphate + proton + tetradecenoate (n-C14:1)  (cytoplasm)
   Genes: LLKF_RS08485

44. glycerol-3-phosphate acyltransferase (C16:0), EC 2.3.1.15
   Glycerol 3-phosphate + Palmitoyl-ACP (n-C16:0ACP) -> 1-hexadecanoyl-sn-glycerol 3-phosphate + acyl carrier protein  (cytoplasm)
   Genes: LLKF_RS05125 and LLKF_RS00265

45. palmitoyl-1-acylglycerol-3-phosphate O-acyltransferase, EC 2.3.1.51
   1-hexadecanoyl-sn-glycerol 3-phosphate + Palmitoyl-CoA (n-C16:0CoA) -> Coenzyme A + 1,2-dihexadecanoyl-sn-glycerol 3-phosphate  (cytoplasm)
   Genes: LLKF_RS00425

46. CDP-diacylglycerol synthetase (n-C16:0), EC 2.7.7.41
   CTP + proton + 1,2-dihexadecanoyl-sn-glycerol 3-phosphate -> CDP-1,2-dihexadecanoylglycerol + Diphosphate  (cytoplasm)
   Genes: LLKF_RS11920

47. Phosphatidylglycerol synthase (n-C16:0), EC 2.7.8.5
   CDP-1,2-dihexadecanoylglycerol + Glycerol 3-phosphate -> CMP + proton + Phosphatidylglycerophosphate (dihexadecanoyl, n-C16:0)  (cytoplasm)
   Genes: LLKF_RS10805

48. 1-hexadecanoyl-sn-glycerol 3-phosphate O-acyltransferase (n-C16:0), EC 2.3.1.51
   1-hexadecanoyl-sn-glycerol 3-phosphate + Palmitoyl-ACP (n-C16:0ACP) -> acyl carrier protein + 1,2-dihexadecanoyl-sn-glycerol 3-phosphate  (cytoplasm)
   Genes: LLKF_RS00425

49. Lysophospholipase L1 (2-acylglycerophosphotidate, n-C16:0), EC 3.1.1.5
   1-hexadecanoyl-sn-glycerol 3-phosphate + Water -> Glycerol 3-phosphate + proton + Hexadecanoate (n-C16:0)  (cytoplasm)
   Genes: LLKF_RS08485

50. glycerol-3-phosphate acyltransferase (C16:1), EC 2.3.1.15
   Glycerol 3-phosphate + cis-hexadec-9-enoyl-[acyl-carrier protein] (n-C16:1) -> 1-hexadec-9-enoyl-sn-glycerol 3-phosphate + acyl carrier protein  (cytoplasm)
   Genes: LLKF_RS00265 and LLKF_RS05125

51. 1-hexadec-7-enoyl-sn-glycerol 3-phosphate O-acyltransferase (n-C16:1), EC 2.3.1.51
   1-hexadec-9-enoyl-sn-glycerol 3-phosphate + cis-hexadec-9-enoyl-[acyl-carrier protein] (n-C16:1) -> acyl carrier protein + 1,2-dihexadec-9-enoyl-sn-glycerol 3-phosphate  (cytoplasm)
   Genes: LLKF_RS00425

52. CDP-diacylglycerol synthetase (n-C16:1), EC 2.7.7.41
   CTP + proton + 1,2-dihexadec-9-enoyl-sn-glycerol 3-phosphate -> CDP-1,2-dihexadec-9-enoylglycerol + Diphosphate  (cytoplasm)
   Genes: LLKF_RS11920

53. Phosphatidylglycerol synthase (n-C16:1), EC 2.7.8.5
   CDP-1,2-dihexadec-9-enoylglycerol + Glycerol 3-phosphate -> CMP + proton + Phosphatidylglycerophosphate (dihexadec-9-enoyl, n-C16:1)  (cytoplasm)
   Genes: LLKF_RS10805

54. Lysophospholipase L1 (2-acylglycerophosphotidate, n-C16:1), EC 3.1.1.5
   1-hexadec-9-enoyl-sn-glycerol 3-phosphate + Water -> Glycerol 3-phosphate + proton + Hexadecenoate (n-C16:1)  (cytoplasm)
   Genes: LLKF_RS08485

55. glycerol-3-phosphate acyltransferase (C18:0), EC 2.3.1.15
   Glycerol 3-phosphate + Octadecanoyl-ACP (n-C18:0ACP) -> 1-octadecanoyl-sn-glycerol 3-phosphate + acyl carrier protein  (cytoplasm)
   Genes: LLKF_RS00265 and LLKF_RS05125

56. 1-octadecanoyl-sn-glycerol 3-phosphate O-acyltransferase (n-C18:0), EC 2.3.1.51
   1-octadecanoyl-sn-glycerol 3-phosphate + Octadecanoyl-ACP (n-C18:0ACP) -> acyl carrier protein + 1,2-dioctadecanoyl-sn-glycerol 3-phosphate  (cytoplasm)
   Genes: LLKF_RS00425

57. Phosphatidate phosphatase (n-C18:0), EC 3.1.3.4
   Water + 1,2-dioctadecanoyl-sn-glycerol 3-phosphate -> 1,2-Diacyl-sn-glycerol (dioctadecanoyl, n-C18:0) + hydrogenphosphate  (cytoplasm)

58. diacylglycerol kinase (n-C18:0), EC 2.7.1.107
   1,2-Diacyl-sn-glycerol (dioctadecanoyl, n-C18:0) + ATP -> ADP + proton + 1,2-dioctadecanoyl-sn-glycerol 3-phosphate  (cytoplasm)
   Genes: LLKF_RS05655

59. Lysophospholipase L1 (2-acylglycerophosphotidate, n-C18:0), EC 3.1.1.5
   1-octadecanoyl-sn-glycerol 3-phosphate + Water -> Glycerol 3-phosphate + proton + octadecanoate (n-C18:0)  (cytoplasm)
   Genes: LLKF_RS08485

60. glycerol-3-phosphate acyltransferase (C18:1), EC 2.3.1.15
   Glycerol 3-phosphate + cis-octadec-11-enoyl-[acyl-carrier protein] (n-C18:1) -> 1-octadec-11-enoyl-sn-glycerol 3-phosphate + acyl carrier protein  (cytoplasm)
   Genes: LLKF_RS00265 and LLKF_RS05125

61. 1-octadec-7-enoyl-sn-glycerol 3-phosphate O-acyltransferase (n-C18:1), EC 2.3.1.51
   1-octadec-11-enoyl-sn-glycerol 3-phosphate + cis-octadec-11-enoyl-[acyl-carrier protein] (n-C18:1) -> acyl carrier protein + 1,2-dioctadec-11-enoyl-sn-glycerol 3-phosphate  (cytoplasm)
   Genes: LLKF_RS00425

62. CDP-diacylglycerol synthetase (n-C18:1), EC 2.7.7.41
   CTP + proton + 1,2-dioctadec-11-enoyl-sn-glycerol 3-phosphate -> CDP-1,2-dioctadec-11-enoylglycerol + Diphosphate  (cytoplasm)
   Genes: LLKF_RS11920

63. Phosphatidylglycerol synthase (n-C18:1), EC 2.7.8.5
   CDP-1,2-dioctadec-11-enoylglycerol + Glycerol 3-phosphate -> CMP + proton + Phosphatidylglycerophosphate (dioctadec-11-enoyl, n-C18:1)  (cytoplasm)
   Genes: LLKF_RS10805

64. Lysophospholipase L1 (2-acylglycerophosphotidate, n-C18:1), EC 3.1.1.5
   1-octadec-11-enoyl-sn-glycerol 3-phosphate + Water -> Glycerol 3-phosphate + proton + octadecenoate (n-C18:1)  (cytoplasm)
   Genes: LLKF_RS08485

65. anteisopentadecanoyl-glycerol-3-phosphate O-acyltransferase, EC 2.3.1.15
   fa4coa,Anteiso-C15:0 CoA Anteisopentadecanoyl-CoA + Glycerol 3-phosphate + proton -> 1-anteisopentadecanoyl-sn-glycerol 3-phosphate (12-methyl-tetradecanoyl, anteiso-C15) + Coenzyme A  (cytoplasm)
   Genes: LLKF_RS00265 and LLKF_RS05125

66. anteisopentadecanoyl-1-acylglycerol-3-phosphate O-acyltransferase, EC 2.3.1.51
   1-anteisopentadecanoyl-sn-glycerol 3-phosphate (12-methyl-tetradecanoyl, anteiso-C15) + fa4coa,Anteiso-C15:0 CoA Anteisopentadecanoyl-CoA -> Coenzyme A + proton + 1,2-dianteisopentadecanoyl-sn-glycerol 3-phosphate (12-methyl-tetradecanoyl, anteiso-C15)  (cytoplasm)
   Genes: LLKF_RS00425

67. anteisopentadecanoyl-phosphatidate cytidylyltransferase, EC 2.7.7.41
   CTP + proton + 1,2-dianteisopentadecanoyl-sn-glycerol 3-phosphate (12-methyl-tetradecanoyl, anteiso-C15) -> CDP-1,2-dianteisopentadecanoylglycerol (12-methyl-tetradecanoyl, anteiso-C15) + Diphosphate  (cytoplasm)
   Genes: LLKF_RS11920

68. anteisopentadecanoyl-CDPdiacylglycerolsn-glycerol-3-phosphate 3-phosphatidyltransferase, EC 2.7.8.5
   CDP-1,2-dianteisopentadecanoylglycerol (12-methyl-tetradecanoyl, anteiso-C15) + Glycerol 3-phosphate -> CMP + proton + Phosphatidylglycerophosphate (12-methyl-tetradecanoyl, anteiso-C15)  (cytoplasm)
   Genes: LLKF_RS10805

69. anteisoheptadecanoyl-glycerol-3-phosphate O-acyltransferase, EC 2.3.1.15
   fa12coa,Anteiso-C17:0 CoA Anteisoheptadecanoyl-CoA + Glycerol 3-phosphate -> 1-anteisoheptadecanoyl-sn-glycerol 3-phosphate (14-methyl-hexadecanoyl, anteiso-C17) + Coenzyme A  (cytoplasm)
   Genes: LLKF_RS05125 and LLKF_RS00265

70. anteisoheptadecanoyl-1-acylglycerol-3-phosphate O-acyltransferase, EC 2.3.1.51
   1-anteisoheptadecanoyl-sn-glycerol 3-phosphate (14-methyl-hexadecanoyl, anteiso-C17) + fa12coa,Anteiso-C17:0 CoA Anteisoheptadecanoyl-CoA -> Coenzyme A + 1,2-dianteisoheptadecanoyl-sn-glycerol 3-phosphate (14-methyl-hexadecanoyl, anteiso-C17)  (cytoplasm)
   Genes: LLKF_RS00425

71. anteisoheptadecanoyl-phosphatidate cytidylyltransferase, EC 2.7.7.41
   CTP + proton + 1,2-dianteisoheptadecanoyl-sn-glycerol 3-phosphate (14-methyl-hexadecanoyl, anteiso-C17) -> CDP-1,2-dianteisoheptadecanoylglycerol (14-methyl-hexadecanoyl, anteiso-C17) + Diphosphate  (cytoplasm)
   Genes: LLKF_RS11920

72. anteisoheptadecanoyl-CDPdiacylglycerolsn-glycerol-3-phosphate 3-phosphatidyltransferase, EC 2.7.8.5
   CDP-1,2-dianteisoheptadecanoylglycerol (14-methyl-hexadecanoyl, anteiso-C17) + Glycerol 3-phosphate -> CMP + proton + Phosphatidylglycerophosphate (14-methyl-hexadecanoyl, anteiso-C17)  (cytoplasm)
   Genes: LLKF_RS10805

73. anteisoheptadecanoyl-Phosphatidylglycerophosphate phosphohydrolase, EC 3.1.3.27
   Water + Phosphatidylglycerophosphate (14-methyl-hexadecanoyl, anteiso-C17) -> Phosphatidylglycerol (14-methyl-hexadecanoyl, anteiso-C17) + hydrogenphosphate  (cytoplasm)

74. anteisoheptadecanoyl-CDPdiacylglycerol-serine O-phosphatidyltransferase, EC 2.7.8.8
   CDP-1,2-dianteisoheptadecanoylglycerol (14-methyl-hexadecanoyl, anteiso-C17) + L-serine -> CMP + proton + Phosphatidylserine (14-methyl-hexadecanoyl, anteiso-C17)  (cytoplasm)

75. anteisoheptadecanoyl-phosphatidylserine decarboxylase, EC 4.1.1.65
   proton + Phosphatidylserine (14-methyl-hexadecanoyl, anteiso-C17) -> Carbon dioxide + Phosphatidylethanolamine (14-methyl-hexadecanoyl, anteiso-C17)  (cytoplasm)

76. anteisoheptadecanoyl-phosphatidic acid phosphatase, EC 3.1.3.4
   Water + 1,2-dianteisoheptadecanoyl-sn-glycerol 3-phosphate (14-methyl-hexadecanoyl, anteiso-C17) -> 1,2-Dianteisoheptadecanoyl-sn-glycerol + hydrogenphosphate  (cytoplasm)

77. anteisoheptadecanoyl-UDP-glucosyltransferase (monoglucosyl)
   1,2-Dianteisoheptadecanoyl-sn-glycerol + UDPglucose <-> proton + Monoglucosyl-1,2 dianteisoheptadecanoylglycerol + UDP  (cytoplasm)

78. anteisoheptadecanoyl-UDP-glucosyltransferase (diglucosyl)
   Monoglucosyl-1,2 dianteisoheptadecanoylglycerol + UDPglucose <-> Diglucosyl-1,2 dianteisoheptadecanoylglycerol + proton + UDP  (cytoplasm)

79. anteisoheptadecanoyl-Diacylglycerol kinase, EC 2.7.1.107
   1,2-Dianteisoheptadecanoyl-sn-glycerol + ATP -> ADP + proton + 1,2-dianteisoheptadecanoyl-sn-glycerol 3-phosphate (14-methyl-hexadecanoyl, anteiso-C17)  (cytoplasm)
   Genes: LLKF_RS05655